Path2Models BMID000000140530: Biotin metabolism
Organism: Bacillus licheniformis (strain DSM 13 / ATCC 14580)
17 reactions and 18 genes.
The model assigns no subsystems; reactions are grouped by the KEGG pathway of their KEGG reaction, so a group may be only a fragment of its pathway. Arrows are two-way because the pipeline did not curate directions.

1. Biotinyl-5'-AMP:apo-[carboxylase] ligase (AMP-forming), EC 6.3.4.10, 6.3.4.11, 6.3.4.15, 6.3.4.9
   H(+) + AMP + Holo-[carboxylase] <-> biotinyl-5'-AMP + Apo-[carboxylase]  (intracellular)
   Genes: BL02753

2. biotin:CoA ligase (AMP-forming), EC 6.2.1.11, 6.3.4.10, 6.3.4.11, 6.3.4.15, 6.3.4.9
   H(+) + ATP + biotin <-> diphosphate(3-) + biotinyl-5'-AMP  (intracellular)
   Genes: BL02753

3. 6-Carboxyhyxanoate:CoA ligase (AMP-forming), EC 6.2.1.14
   diphosphate(3-) + AMP + pimeloyl-CoA(5-) <-> CoA + pimelate(2-) + ATP  (intracellular)
   Genes: BL02411

4. dethiobiotin:sulfur sulfurtransferase, EC 2.8.1.6
   2 H(+) + dethiobiotin(1-) + 2 S-adenosyl-L-methionine + 2 e(-) + a sulfur acceptor <-> biotin + 2 5'-deoxyadenosine + 2 L-methionine zwitterion  (intracellular)
   Genes: BL00956

5. 7,8-Diaminononanoate:carbon-dioxide cyclo-ligase, EC 6.3.3.3
   3 H(+) + dethiobiotin(1-) + ADP + phosphate <-> 7,8-diaminononanoate cation + CO(2) + ATP  (intracellular)
   Genes: BL00955

6. 6-Carboxyhexanoyl-CoA:L-alanine C-carboxyhexanoyltransferase (decarboxylating), EC 2.3.1.47
   H(+) + L-alanine zwitterion + pimeloyl-CoA(5-) <-> 8-amino-7-oxononanoic acid zwitterion + CoA + CO(2)  (intracellular)
   Genes: BL00954

7. S-Adenosyl-L-methionine:8-amino-7-oxononanoate aminotransferase, EC 2.6.1.62
   8-amino-7-oxononanoic acid zwitterion + S-adenosyl-L-methionine <-> 7,8-diaminononanoate cation + S-adenosyl-4-methylthio-2-oxobutanoate  (intracellular)
   Genes: BL00953

8. RXN-11484.c, EC 2.3.1.47
   8-amino-7-oxononanoic acid zwitterion + CO(2) + holo-[acyl-carrier protein] <-> Pimelyl-[acyl-carrier protein] + L-alanine zwitterion  (intracellular)
   Genes: BL00954

9. acyl-[acyl-carrier protein],reduced-flavodoxin:oxygen oxidoreductase (pimeloyl-[acyl-carrier protein] forming), EC 1.14.-.-
   acyl-[acyl-carrier protein] <-> Pimelyl-[acyl-carrier protein] + fatty acid anion  (intracellular)
   Genes: BL00957

10. glutaryl-[acp]-methyl-ester:malonyl-[acyl-carrier protein] C-acyltransferase (decarboxylating), EC 2.3.1.179, 2.3.1.41
   CO(2) + holo-[acyl-carrier protein] + 3-Ketopimeloyl-[acp] methyl ester <-> carboxyacetyl-[acyl-carrier protein] + Glutaryl-[acp] methyl ester  (intracellular)
   Genes: BL03314

11. glutaryl-[acp]-methyl-ester:NADP+ oxidoreductase, EC 1.3.1.10
   H(+) + NADPH + Enoylglutaryl-[acp] methyl ester <-> NADP(+) + Glutaryl-[acp] methyl ester  (intracellular)
   Genes: BL05113

12. 3-hydroxyglutaryl-[acp]-methyl-ester:NADP+ oxidoreductase, EC 1.1.1.100
   H(+) + NADPH + 3-Ketoglutaryl-[acp] methyl ester <-> NADP(+) + 3-Hydroxyglutaryl-[acp] methyl ester  (intracellular)
   Genes: BL00414 or BL01199 or BL01678 or BL01969 or BL02315 or BL02426 or BL03119 or BL03573

13. 3-hydroxyglutaryl-[acp]-methyl-ester hydro-lyase, EC 4.2.1.59
   H2O + Enoylglutaryl-[acp] methyl ester <-> 3-Hydroxyglutaryl-[acp] methyl ester  (intracellular)
   Genes: BL02496

14. 3-hydroxypimeloyl-[acp]-methyl-ester:NADP+ oxidoreductase, EC 1.1.1.100
   H(+) + NADPH + 3-Ketopimeloyl-[acp] methyl ester <-> NADP(+) + 3-Hydroxypimeloyl-[acp] methyl ester  (intracellular)
   Genes: BL00414 or BL01199 or BL01678 or BL01969 or BL02315 or BL02426 or BL03119 or BL03573

15. 3-hydroxypimeloyl-[acp]-methyl-ester hydro-lyase, EC 4.2.1.59
   H2O + Enoylpimeloyl-[acp] methyl ester <-> 3-Hydroxypimeloyl-[acp] methyl ester  (intracellular)
   Genes: BL02496

16. pimelyl-[acyl-carrier protein]-methyl-ester:NADP+ oxidoreductase, EC 1.3.1.10
   H(+) + NADPH + Enoylpimeloyl-[acp] methyl ester <-> Pimelyl-[acyl-carrier protein] methyl ester + NADP(+)  (intracellular)
   Genes: BL05113

17. malonyl-[acyl-carrier protein]-methyl-ester:malonyl-[acyl-carrier protein] C-acyltransferase, EC 2.3.1.179, 2.3.1.41
   CO(2) + holo-[acyl-carrier protein] + 3-Ketoglutaryl-[acp] methyl ester <-> carboxyacetyl-[acyl-carrier protein] + Malonyl-[acp] methyl ester  (intracellular)
   Genes: BL03314